A KEGG organism pathway
Organism: Treponema vincentii (Prokaryotes > Bacteria > Spirochaetota > Treponema)
The steps and any description are KEGG's general ones. This genome's genes are matched to them by orthology.

## Reactions
  L-Glutamate => N-Acetyl-L-glutamate. Acetyl-CoA + L-Glutamate <=> CoA + N-Acetyl-L-glutamate (R00259, EC 2.3.1.1). Catalysed by N-acetylglutamate synthase: GWP43_01520.
  Pyruvate => Acetyl-CoA. 2 Reduced ferredoxin + Acetyl-CoA + CO2 + 2 H+ <=> 2 Oxidized ferredoxin + Pyruvate + CoA (R01196, EC 1.2.7.1). Catalysed by pyruvate-ferredoxin/flavodoxin oxidoreductase: nifJ (GWP43_11455).
  Pyruvate => Acetyl-CoA. Pyruvate + CoA + Oxidized flavodoxin <=> Acetyl-CoA + CO2 + Reduced flavodoxin (R10866, EC 1.2.8.1). Catalysed by pyruvate-ferredoxin/flavodoxin oxidoreductase: nifJ.

This pathway is 2-Oxocarboxylic acid metabolism - Treponema vincentii.
KEGG pathway trz01210
Class: Pathway map

2-Oxocarboxylic acids, also called 2-oxo acids and alpha-keto acids, are the most elementary set of metabolites that includes pyruvate (2-oxopropanoate), 2-oxobutanoate, oxaloacetate (2-oxosuccinate) and 2-oxoglutarate. This diagram illustrates the architecture of chain extension and modification reaction modules for 2-oxocarboxylic acids. The chain extension module RM001 is a tricarboxylic pathway where acetyl-CoA derived carbon is used to extend the chain length by one. The chain modification modules RM002 (including RM032) and RM033, together with a reductive amination step (RC00006 or RC00036), generate basic and branched-chain amino acids, respectively. The modification module RM030 is used in the biosynthesis of glucosinolates, a class of plant secondary metabolites, for conversion to oxime followed by addition of thio-glucose moiety. Furthermore, the chain extension from 2-oxoadipate to 2-oxosuberate is followed by coenzyme B biosynthesis in methonogenic archaea.

## Modules complete in this genome
  Pyruvate oxidation, pyruvate => acetyl-CoA (M00307)
